Pyruvate metabolism in an organism or community that the file does not name
Subsystem of Model Exported from COBRA Toolbox (emilpaulitz/PCM), a genome-scale metabolic model of an organism or community that the file does not name. It holds 22 reactions and 8 genes.

- Succinate + Quinone + 0.446876 prot_standard => 2 H+, proton + Hydroquinone + Fumarate in the chloroplast. succinate:quinone oxidoreductase (EC 1.3.5.1), no gene assigned. Imported from aragem model, gpr from Uniprot
- 2 Pyruvate + H+, proton + 1.04329 prot_G00801 => 2-Acetolactate + CO2, carbon dioxide in the chloroplast. pyruvate:pyruvate acetaldehydetransferase (decarboxylating); (EC 2.2.1.6), encoded by ATKyr_1_3G43920.
- NADH + [FA0705] CoA 2:0 [Acetyl coenzyme A] + H+, proton + 0.446876 prot_standard => Acetaldehyde + CoA + NAD+ in the chloroplast. acetaldehyde:NAD+ oxidoreductase (CoA-acetylating) (reversible) (EC 1.2.1.10), no gene assigned. Imported from aragem model, gpr from Uniprot
- Acetaldehyde + CoA + NAD+ + 0.446876 prot_standard => NADH + [FA0705] CoA 2:0 [Acetyl coenzyme A] + H+, proton in the chloroplast. acetaldehyde:NAD+ oxidoreductase (CoA-acetylating) (EC 1.2.1.10), no gene assigned. Imported from aragem model, gpr from Uniprot
- H2O, water + [FA0705] CoA 2:0 [Acetyl coenzyme A] + 3-Methyl-2-oxobutanoate + 0.0353574 prot_G00221 => H+, proton + alpha-Isopropylmalate + CoA in the chloroplast. acetyl-CoA:3-methyl-2-oxobutanoate C-acetyltransferase (thioester-hydrolysing, carboxymethyl-forming); (EC 2.3.3.13), encoded by ATKyr_1_1G27210.
- NADPH + Oxaloacetate + H+, proton + 0.00736568 prot_G01401 => NADP+ + Malate in the chloroplast. (S)-malate:NADP+ oxidoreductase (reversible) (EC 1.1.1.82), encoded by ATKyr_1_5G57140.
- Malate + NAD+ + 0.446876 prot_standard => NADH + Pyruvate + CO2, carbon dioxide in the chloroplast. (S)-malate:NAD+ oxidoreductase (decarboxylating) (EC 1.1.1.38, 1.1.1.39), no gene assigned. Imported from aragem model, gpr from Uniprot
- H2O, water + Adenosine 5-triphosphate + Pyruvate + 0.446876 prot_standard => Adenosine 5-monophosphate + Orthophosphate + Phosphoenolpyruvate + 2 H+, proton in the chloroplast. ATP:pyruvate,water phosphotransferase (EC 2.7.9.2), no gene assigned. Evidence and GPR from Uniprot or BRENDA
- Orthophosphate + Oxaloacetate + H+, proton + 0.446876 prot_standard => H2O, water + Phosphoenolpyruvate + CO2, carbon dioxide in the chloroplast. phosphate:oxaloacetate carboxy-lyase (adding phosphate;phosphoenolpyruvate-forming) (EC 4.1.1.31), no gene assigned. Imported from aragem model, gpr from Uniprot
- H2O, water + Methylglyoxal + NAD+ + 0.446876 prot_standard => NADH + Pyruvate + 2 H+, proton in the chloroplast. pyruvaldehyde:NAD+ oxidoreductase; (EC 1.2.1.22, 1.2.1.23), no gene assigned. Evidence and GPR from Uniprot or BRENDA
- Adenosine 5-triphosphate + Pyruvate + Bicarbonate + 0.446876 prot_standard => Adenosine 5-diphosphate + Orthophosphate + Oxaloacetate + H+, proton in the chloroplast. pyruvate:carbon-dioxide ligase (ADP-forming) (EC 6.4.1.1), no gene assigned. Evidence and GPR from Uniprot or BRENDA
- Glutathione + H+, proton + Methylglyoxal + 0.00597787 prot_Q8W593 => (R)-S-Lactoylglutathione in the chloroplast. (R)-S-Lactoylglutathione methylglyoxal-lyase (isomerizing) (reversible) (EC 4.4.1.5), encoded by At1g67280.
- (R)-S-Lactoylglutathione + 0.153322 prot_Q8W593 => Glutathione + H+, proton + Methylglyoxal in the chloroplast. (R)-S-Lactoylglutathione methylglyoxal-lyase (isomerizing) (EC 4.4.1.5), encoded by At1g67280.
- H2O, water + NADP+ + Methylglyoxal + 0.446876 prot_standard => NADPH + Pyruvate + 2 H+, proton in the chloroplast. 2-oxopropanal:NADP+ oxidoreductase (EC 1.2.1.49), no gene assigned. Evidence and GPR from Uniprot or BRENDA
- H2O, water + Acetaldehyde + NAD+ + 0.0696447 prot_Q8W033 => Acetate + NADH + 2 H+, proton in the chloroplast. acetaldehyde:NAD+ oxidoreductase (EC 1.2.1.3, 1.2.1.5), encoded by At4g34240. Imported from aragem model, gpr from Uniprot
- H2O, water + NADP+ + Acetaldehyde + 0.446876 prot_standard => Acetate + NADPH + 2 H+, proton in the chloroplast. acetaldehyde:NADP+ oxidoreductase (EC 1.2.1.4, 1.2.1.5), no gene assigned. Imported from aragem model, gpr from Uniprot
- H2O, water + Fumarate + 0.446876 prot_standard => Malate in the chloroplast. (S)-malate hydro-lyase (fumarate-forming) (reversible) (EC 4.2.1.2), no gene assigned. Imported from aragem model, gpr from Uniprot
- NADP+ + Malate + 0.00736568 prot_G01401 => NADPH + Oxaloacetate + H+, proton in the chloroplast. (S)-malate:NADP+ oxidoreductase (EC 1.1.1.82), encoded by ATKyr_1_5G57140.
- Malate + 0.446876 prot_standard => H2O, water + Fumarate in the chloroplast. (S)-malate hydro-lyase (fumarate-forming) (EC 4.2.1.2), no gene assigned. Imported from aragem model, gpr from Uniprot
- H2O, water + [FA0705] CoA 2:0 [Acetyl coenzyme A] + 3-Methyl-2-oxobutanoate + 0.0480123 prot_G00266 => H+, proton + alpha-Isopropylmalate + CoA in the chloroplast. acetyl-CoA:3-methyl-2-oxobutanoate C-acetyltransferase (thioester-hydrolysing, carboxymethyl-forming); (EC 2.3.3.13), encoded by ATKyr_1_1G66380.
- H2O, water + [FA0705] CoA 2:0 [Acetyl coenzyme A] + 3-Methyl-2-oxobutanoate + 0.0283778 prot_G01542 => H+, proton + alpha-Isopropylmalate + CoA in the chloroplast. acetyl-CoA:3-methyl-2-oxobutanoate C-acetyltransferase (thioester-hydrolysing, carboxymethyl-forming); (EC 2.3.3.13), encoded by ATKyr_1_5G29780.
- H2O, water + [FA0705] CoA 2:0 [Acetyl coenzyme A] + 3-Methyl-2-oxobutanoate + 0.0284438 prot_G01529 => H+, proton + alpha-Isopropylmalate + CoA in the chloroplast. acetyl-CoA:3-methyl-2-oxobutanoate C-acetyltransferase (thioester-hydrolysing, carboxymethyl-forming); (EC 2.3.3.13), encoded by ATKyr_1_5G29790.